Organism: Mus musculus
Category: Metabolic

## Description
A triglyceride (TG, triacylglycerol, TAG, or triacylglyceride) is an ester derived from glycerol and three fatty acids. Triglycerides are the main constituents of body fat in humans and other animals, as well as vegetable fat. They are also present in the blood to enable the bidirectional transference of adipose fat and blood glucose from the liver, and are a major component of human skin oils (Wikipedia). De novo biosynthesis of triglycerides is also known as the phosphatidic acid pathway, and it is mainly associated with the liver and adipose tissue. All membrane-localized enzymes are coloured dark green in the image. First, dihydroxyacetone phosphate (or glycerone phosphate) from glycolysis is used by the cytosolic enzyme glycerol-3-phosphate dehydrogenase [NAD(+)] to synthesize sn-glycerol 3-phosphate. Second, the mitochondrial outer membrane enzyme glycerol-3-phosphate acyltransferase esterifies an acyl-group to the sn-1 position of sn-glycerol 3-phosphate to form 1-acyl-sn-glycerol 3-phosphate (lysophosphatidic acid or LPA). The next three steps are localized to the endoplasmic reticulum membrane. The enzyme 1-acyl-sn-glycerol-3-phosphate acyltransferase converts LPA into phosphatidic acid (1,2-diacyl-sn-glycerol 3-phosphate) by esterifying an acyl-group to the sn-2 position of the glycerol backbone. Next, magnesium-dependent phosphatidate phosphatase catalyzes the conversion of phosphatidic acid into diacylglycerol. Last, the enzyme diacylglycerol O-acyltransferase synthesizes triacylglycerol from diacylglycerol and a fatty acyl-CoA.

## Proteins
Diacylglycerol O-acyltransferase 1 (Dgat1, Q9Z2A7); Glycerol-3-phosphate acyltransferase 1, mitochondrial (Gpam, Q61586); Phosphatidate phosphatase LPIN1 (Lpin1, Q91ZP3); 1-acyl-sn-glycerol-3-phosphate acyltransferase beta (Agpat2, Q8K3K7); Glycerol-3-phosphate dehydrogenase [NAD(+)], cytoplasmic (Gpd1, P13707)

## Metabolites
Coenzyme A; DG(14:0/20:2(11Z,14Z)/0:0); Dihydroxyacetone phosphate; Eicosadienoyl-CoA; Eicosatetraenoyl-CoA; Glycerol 3-phosphate; Hydrogen Ion; LPA(14:0/0:0); NAD; NADH; PA(14:0/20:2(11Z,14Z)); Phosphate; TG(14:0/20:2(11Z,14Z)/20:4(8Z,11Z,14Z,17Z)); Tetradecanoyl-CoA; Water

## Reactions and transport
1. NADH + Dihydroxyacetone phosphate + Hydrogen Ion => NAD + Glycerol 3-phosphate; catalysed by Glycerol-3-phosphate dehydrogenase [NAD(+)], cytoplasmic (Gpd1)
2. Tetradecanoyl-CoA + Glycerol 3-phosphate => Coenzyme A + LPA(14:0/0:0); catalysed by Glycerol-3-phosphate acyltransferase 1, mitochondrial (Gpam)
3. Transport: LPA(14:0/0:0) [Mitochondrial Outer Membrane] => LPA(14:0/0:0) [Endoplasmic Reticulum Membrane]
4. LPA(14:0/0:0) + Eicosadienoyl-CoA => Coenzyme A + PA(14:0/20:2(11Z,14Z)); catalysed by 1-acyl-sn-glycerol-3-phosphate acyltransferase beta (Agpat2)
5. Water + PA(14:0/20:2(11Z,14Z)) => DG(14:0/20:2(11Z,14Z)/0:0) + Phosphate; catalysed by Phosphatidate phosphatase LPIN1 (Lpin1)
6. DG(14:0/20:2(11Z,14Z)/0:0) + Eicosatetraenoyl-CoA => Coenzyme A + TG(14:0/20:2(11Z,14Z)/20:4(8Z,11Z,14Z,17Z)); catalysed by Diacylglycerol O-acyltransferase 1 (Dgat1)

## Linked pathways
Glycolysis via Dihydroxyacetone phosphate

Pathway: De Novo Triacylglycerol Biosynthesis TG(14:0/20:2(11Z,14Z)/20:4(8Z,11Z,14Z,17Z)) (SMP0064221, PW065231)